SRR9221904.asm1 (Gibbons-Lab/2021_microbiome_course_data): Cofactor and Prosthetic Group Biosynthesis
Organism: an organism or community that the file does not name
102 reactions and 89 genes.
The model file names no subsystems; reactions are grouped by the subsystem or pathway that their identifiers have in BiGG, VMH, KEGG or MetaCyc, so a group may be only a fragment of its pathway.

reaction | equation | compartment | EC | gene rule | PMID
P-aminobenzoyl-glutamate hydrolase | 4-aminobenzoyl-glutamate + H2O ⇌ 4-Aminobenzoate + L-Glutamate | cytosol | - | k79_101_207 and k79_105_32 | -
Dihydropteroate synthase | 4-Aminobenzoate + 6-hydroxymethyl-dihydropterin pyrophosphate → Dihydropteroate + Diphosphate | cytosol | 2.5.1.15 | k79_39_26 | -
Dihydrofolate synthase | ATP + Dihydropteroate + L-Glutamate → ADP + 7,8-Dihydrofolate + H+ + Phosphate | cytosol | 6.3.2.12, 6.3.2.17 | k79_72_42 | -
Dihydrofolate reductase | 7,8-Dihydrofolate + H+ + Nicotinamide adenine dinucleotide phosphate - reduced ⇌ Nicotinamide adenine dinucleotide phosphate + 5,6,7,8-Tetrahydrofolate | cytosol | 1.5.1.3 | k79_101_226 or k79_39_26 or k79_42_38 or k79_54_53 or k79_54_54 | -
Glutamyl-tRNA synthetase | ATP + L-Glutamate + TRNA (Glu) → AMP + L-Glutamyl-tRNA(Glu) + Diphosphate | cytosol | 6.1.1.17, 6.1.1.24 | k79_101_10 or k79_98_9 | -
Glutamyl-tRNA reductase | L-Glutamyl-tRNA(Glu) + H+ + Nicotinamide adenine dinucleotide phosphate - reduced → L-Glutamate 1-semialdehyde + Nicotinamide adenine dinucleotide phosphate + TRNA (Glu) | cytosol | 1.2.1.70 | k79_70_1 | -
Glutamate-1-semialdehyde aminotransferase | L-Glutamate 1-semialdehyde ⇌ 5-Amino-4-oxopentanoate | cytosol | 5.4.3.8 | k79_70_2 | -
Porphobilinogen synthase | 2 5-Amino-4-oxopentanoate → 2 H2O + H+ + Porphobilinogen | cytosol | 4.2.1.24 | k79_70_6 | -
Hydroxymethylbilane synthase | H2O + 4 Porphobilinogen → Hydroxymethylbilane + 4 Ammonium | cytosol | 2.5.1.61, 4.3.1.8 | k79_70_4 | -
Uroporphyrinogen-III synthase | Hydroxymethylbilane → H2O + Uroporphyrinogen III | cytosol | 4.2.1.75 | k79_70_5 | -
Uroporphyrinogen methyltransferase | 2 S-Adenosyl-L-methionine + Uroporphyrinogen III → 2 S-Adenosyl-L-homocysteine + Dihydrosirohydrochlorin + H+ | cytosol | 2.1.1.107 | k79_70_5 or (k79_70_5 and k79_70_7) | -
Sirohydrochlorin dehydrogenase (NAD) | Dihydrosirohydrochlorin + Nicotinamide adenine dinucleotide → H+ + Nicotinamide adenine dinucleotide - reduced + Sirohydrochlorin | cytosol | 1.3.1.76 | k79_70_5 or k79_70_7 or (k79_70_5 and k79_70_7) | -
Sirohydrochlorin ferrochelatase | Fe2+ + Sirohydrochlorin → 3 H+ + Siroheme | cytosol | 4.99.1.4 | k79_70_5 or k79_70_7 or (k79_70_5 and k79_70_7) | -
Uroporphyrinogen decarboxylase (uroporphyrinogen III) | 4 H+ + Uroporphyrinogen III → 4 CO2 + Coproporphyrinogen III | cytosol | 4.1.1.37 | - | -
Coproporphyrinogen oxidase (O2 required) | Coproporphyrinogen III + 2 H+ + O2 → 2 CO2 + 2 H2O + Protoporphyrinogen IX | cytosol | 1.3.3.3 | k79_100_117 or k79_94_49 | -
Oxygen Independent coproporphyrinogen-III oxidase | 2 S-Adenosyl-L-methionine + Coproporphyrinogen III → 2 CO2 + 2 5'-Deoxyadenosine + 2 L-Methionine + Protoporphyrinogen IX | cytosol | 1.3.98.3, 1.3.99.22 | k79_100_117 or k79_94_49 | -
5'-deoxyadenosine nuclosidase | 5'-Deoxyadenosine + H2O → 5'-deoxyribose + Adenine | cytosol | - | k79_94_17 | -
Pyridoxal 5-phosphate synthase | Glyceraldehyde 3-phosphate + L-Glutamine + D-Ribulose 5-phosphate ⇌ L-Glutamate + 3 H2O + H+ + Phosphate + Pyridoxal 5'-phosphate | cytosol | 4.3.3.6 | k79_98_52 or (k79_98_52 and k79_98_53) | -
D-alanine transaminase | D-Alanine + Pyridoxal 5'-phosphate → Pyridoxamine 5'-phosphate + Pyruvate | cytosol | - | k79_49_13 | -
Hypothetical enyme | H2O + Pyridoxamine 5'-phosphate → Phosphate + Pyridoxamine | cytosol | 3.1.3.74 | - | -
1-deoxy-D-xylulose 5-phosphate synthase | Glyceraldehyde 3-phosphate + H+ + Pyruvate → CO2 + 1-deoxy-D-xylulose 5-phosphate | cytosol | 2.2.1.7 | k79_23_35 or k79_42_11 | -
1-deoxy-D-xylulose reductoisomerase | 1-deoxy-D-xylulose 5-phosphate + H+ + Nicotinamide adenine dinucleotide phosphate - reduced → 2-C-methyl-D-erythritol 4-phosphate + Nicotinamide adenine dinucleotide phosphate | cytosol | 1.1.1.267 | k79_11_21 | -
2-C-methyl-D-erythritol 4-phosphate cytidylyltransferase | 2-C-methyl-D-erythritol 4-phosphate + CTP + H+ → 4-(cytidine 5'-diphospho)-2-C-methyl-D-erythritol + Diphosphate | cytosol | 2.7.7.60 | k79_101_3 or k79_101_8 | -
4-(cytidine 5'-diphospho)-2-C-methyl-D-erythritol kinase | 4-(cytidine 5'-diphospho)-2-C-methyl-D-erythritol + ATP → 2-phospho-4-(cytidine 5'-diphospho)-2-C-methyl-D-erythritol + ADP + H+ | cytosol | 2.7.1.148 | k79_78_20 | -
2-C-methyl-D-erythritol 2,4-cyclodiphosphate synthase | 2-phospho-4-(cytidine 5'-diphospho)-2-C-methyl-D-erythritol → 2-C-methyl-D-erythritol 2,4-cyclodiphosphate + CMP | cytosol | 4.6.1.12 | k79_101_8 | -
2C-methyl-D-erythritol 2,4 cyclodiphosphate dehydratase | 2-C-methyl-D-erythritol 2,4-cyclodiphosphate + Nicotinamide adenine dinucleotide - reduced → 1-hydroxy-2-methyl-2-(E)-butenyl 4-diphosphate + H2O + Nicotinamide adenine dinucleotide | cytosol | - | k79_107_92 | -
1-hydroxy-2-methyl-2-(E)-butenyl 4-diphosphate reductase (dmpp) | 1-hydroxy-2-methyl-2-(E)-butenyl 4-diphosphate + H+ + Nicotinamide adenine dinucleotide - reduced → Dimethylallyl diphosphate + H2O + Nicotinamide adenine dinucleotide | cytosol | 1.17.1.2 | k79_107_98 or k79_54_29 | -
Dimethylallyltranstransferase | Dimethylallyl diphosphate + Isopentenyl diphosphate → Geranyl diphosphate + Diphosphate | cytosol | 2.5.1.1 | k79_23_36 or k79_72_77 | -
Geranyltranstransferase | Geranyl diphosphate + Isopentenyl diphosphate → Farnesyl diphosphate + Diphosphate | cytosol | 2.5.1.10 | k79_11_19 or k79_23_36 or k79_72_77 | -
Octaprenyl pyrophosphate synthase | Farnesyl diphosphate + 5 Isopentenyl diphosphate → All-trans-Octaprenyl diphosphate + 5 Diphosphate | cytosol | 2.5.1.90 | k79_72_77 | -
1,4-dihydroxy-2-naphthoate octaprenyltransferase | 1,4-Dihydroxy-2-naphthoate + H+ + All-trans-Octaprenyl diphosphate → 2-Demethylmenaquinol 8 + CO2 + Diphosphate | cytosol | 2.5.1.74 | k79_42_55 and k79_42_56 | -
S-adenosylmethione:2-demthylmenaquinole methyltransferase (menaquinone 8) | 2-Demethylmenaquinol 8 + S-Adenosyl-L-methionine → S-Adenosyl-L-homocysteine + H+ + Menaquinol 8 | cytosol | 2.1.1.163 | - | -
Hydroxybenzoate octaprenyltransferase | 4-Hydroxybenzoate + All-trans-Octaprenyl diphosphate → 3-Octaprenyl-4-hydroxybenzoate + Diphosphate | cytosol | 2.5.1.39 | - | -
Octaprenyl-hydroxybenzoate decarboxylase | 3-Octaprenyl-4-hydroxybenzoate + H+ → 2-Octaprenylphenol + CO2 | cytosol | 4.1.1.98 | k79_42_54 or k79_42_56 or (k79_42_54 and k79_42_56) | -
2-Octaprenylphenol hydroxylase | 2-Octaprenylphenol + 0.5 O2 → 2-Octaprenyl-6-hydroxyphenol | cytosol | - | - | -
Undecaprenyl diphosphate synthase | Farnesyl diphosphate + 8 Isopentenyl diphosphate + H+ → 8 Diphosphate + Undecaprenyl diphosphate | cytosol | 2.5.1.31 | k79_11_19 or (k79_11_19 and k79_72_77) | -
1-hydroxy-2-methyl-2-(E)-butenyl 4-diphosphate reductase (ipdp) | 1-hydroxy-2-methyl-2-(E)-butenyl 4-diphosphate + H+ + Nicotinamide adenine dinucleotide - reduced → H2O + Isopentenyl diphosphate + Nicotinamide adenine dinucleotide | cytosol | 1.17.1.2 | k79_107_98 or k79_54_29 | -
Thiazole phosphate synthesis | ATP + L-Cysteine + 1-deoxy-D-xylulose 5-phosphate + L-Tyrosine → 4-Hydroxy-benzyl alcohol + 4-Methyl-5-(2-phosphoethyl)-thiazole + L-Alanine + AMP + CO2 + H2O + H+ + Diphosphate | cytosol | - | k79_100_33 or k79_100_34 or k79_40_30 | -
Thiamine-phosphate diphosphorylase | 2-Methyl-4-amino-5-hydroxymethylpyrimidine diphosphate + 4-Methyl-5-(2-phosphoethyl)-thiazole + H+ → Diphosphate + Thiamin monophosphate | cytosol | 2.5.1.3 | k79_28_23 or k79_28_24 | -
Thiamine-phosphate kinase | ATP + Thiamin monophosphate → ADP + Thiamine diphosphate | cytosol | 2.7.4.16 | - | -
Thiamin pyrophosphatase | H2O + Thiamine diphosphate → H+ + Phosphate + Thiamin monophosphate | cytosol | 3.6.1.-, 3.6.1.15 | k79_100_12 | -
Alanine transaminase | L-Alanine + Pyridoxal 5'-phosphate → Pyridoxamine 5'-phosphate + Pyruvate | cytosol | - | k79_49_13 | -
Pyridoxal 5-phosphate phosphatase | H2O + Pyridoxal 5'-phosphate → Phosphate + Pyridoxal | cytosol | 3.1.3.74 | k79_28_78 or k79_78_37 | -
4-aminobenzoate synthase | 4-amino-4-deoxychorismate → 4-Aminobenzoate + H+ + Pyruvate | cytosol | 4.1.3.38 | k79_94_23 | -
Adenosyl cobinamide kinase | Adenosyl cobinamide + ATP → Adenosyl cobinamide phosphate + ADP + H+ | cytosol | 2.7.1.156 | k79_37_55 | -
5-amino-6-(5-phosphoribosylamino)uracil reductase | 5-Amino-6-(5'-phosphoribosylamino)uracil + H+ + Nicotinamide adenine dinucleotide phosphate - reduced → 5-Amino-6-(5'-phosphoribitylamino)uracil + Nicotinamide adenine dinucleotide phosphate | cytosol | 1.1.1.193 | k79_2_8 | -
Pyrimidine phosphatase | 5-Amino-6-(5'-phosphoribitylamino)uracil + H2O → 4-(1-D-Ribitylamino)-5-aminouracil + Phosphate | cytosol | 3.1.3.-, 3.1.3.104 | k79_79_20 | -
3,4-Dihydroxy-2-butanone-4-phosphate synthase | D-Ribulose 5-phosphate → 3,4-dihydroxy-2-butanone 4-phosphate + Formate | cytosol | 4.1.99.12 | - | -
Dihydromonapterin reductase | Dihydromonapterin + H+ + Nicotinamide adenine dinucleotide phosphate - reduced → Nicotinamide adenine dinucleotide phosphate + Tetrahydromonapterin | cytosol | - | k79_42_38 | -
Erythrose 4-phosphate dehydrogenase | D-Erythrose 4-phosphate + H2O + Nicotinamide adenine dinucleotide ⇌ 4-Phospho-D-erythronate + 2 H+ + Nicotinamide adenine dinucleotide - reduced | cytosol | 1.2.1.72 | k79_101_85 | -
Erythronate 4-phosphate (4per) dehydrogenase | 4-Phospho-D-erythronate + Nicotinamide adenine dinucleotide ⇌ H+ + Nicotinamide adenine dinucleotide - reduced + 2-Oxo-3-hydroxy-4-phosphobutanoate | cytosol | 1.1.1.290 | k79_44_10 | -
Ferrochelatase | Fe2+ + Protoporphyrin → 2 H+ + Protoheme | cytosol | 4.99.1.1 | - | -
GDP diphosphokinase | ATP + GDP → AMP + H+ + Guanosine 3',5'-bis(diphosphate) | cytosol | 2.7.6.5 | k79_54_91 or k79_79_5 | -
Guanosine-3',5'-bis(diphosphate) 3'-diphosphatase | H2O + Guanosine 3',5'-bis(diphosphate) → GDP + Diphosphate | cytosol | 3.1.7.2 | k79_54_91 or k79_79_5 | -
Glutathione oxidoreductase | Oxidized glutathione + H+ + Nicotinamide adenine dinucleotide phosphate - reduced ⇌ 2 Reduced glutathione + Nicotinamide adenine dinucleotide phosphate | cytosol | 1.8.1.7 | k79_101_173 or k79_77_1 | -
Glutathione hydralase (periplasmic) | Reduced glutathione + H2O → Cys Gly + L-Glutamate | periplasm | 3.4.19.13 | - | -
GTP cyclohydrolase I | GTP + H2O → 2-Amino-4-hydroxy-6-(erythro-1,2,3-trihydroxypropyl)dihydropteridine triphosphate + Formate + H+ | cytosol | 3.5.4.16 | k79_100_97 or k79_23_66 | -
Dihydroneopterin triphosphate pyrophosphatase | 2-Amino-4-hydroxy-6-(erythro-1,2,3-trihydroxypropyl)dihydropteridine triphosphate + H2O → Dihydroneopterin monophosphate + H+ + Diphosphate | cytosol | 3.6.1.67 | k79_28_9 or k79_37_75 or k79_75_3 or k79_92_8 | -
Dihydroneopterin monophosphate dephosphorylase | Dihydroneopterin monophosphate + H2O → Dihydroneopterin + Phosphate | cytosol | 3.6.1.- | k79_28_9 or k79_30_72 or k79_75_3 or k79_92_8 | -
Dihydroneopterin aldolase reversible | Dihydroneopterin ⇌ 6-hydroxymethyl dihydropterin + Glycolaldehyde | cytosol | 4.1.2.25 | - | -
6-hydroxymethyl-dihydropterin pyrophosphokinase | 6-hydroxymethyl dihydropterin + ATP → 6-hydroxymethyl-dihydropterin pyrophosphate + AMP + H+ | cytosol | 2.7.6.3 | k79_39_26 or k79_39_28 | -
GTP diphosphokinase | ATP + GTP → AMP + Guanosine 3'-diphosphate 5'-triphosphate + H+ | cytosol | 2.7.6.5 | k79_54_91 or k79_79_5 | -
Guanosine 3'-diphosphate 5'-triphosphate 3'-diphosphatase | Guanosine 3'-diphosphate 5'-triphosphate + H2O → GTP + Diphosphate | cytosol | 3.1.7.2 | k79_54_91 | -
Guanosine-5'-triphosphate,3'-diphosphate diphosphatase | Guanosine 3'-diphosphate 5'-triphosphate + H2O → H+ + Phosphate + Guanosine 3',5'-bis(diphosphate) | cytosol | 3.6.1.11, 3.6.1.40 | k79_28_89 | -
Hydroxyethylthiazole kinase | 4-Methyl-5-(2-hydroxyethyl)-thiazole + ATP → 4-Methyl-5-(2-phosphoethyl)-thiazole + ADP + H+ | cytosol | 2.7.1.50 | k79_28_24 or k79_28_25 | -
Hydroxymethylpyrimidine kinase (ATP) | 4-Amino-5-hydroxymethyl-2-methylpyrimidine + ATP → 4-Amino-2-methyl-5-phosphomethylpyrimidine + ADP + H+ | cytosol | 2.7.1.49 | k79_28_23 | -
Phosphomethylpyrimidine kinase | 4-Amino-2-methyl-5-phosphomethylpyrimidine + ATP → 2-Methyl-4-amino-5-hydroxymethylpyrimidine diphosphate + ADP | cytosol | 2.7.4.7 | k79_28_23 or k79_40_13 | -
2-Methyl-4-amino-5-hydroxymethylpyrimidine diphosphatase | 2-Methyl-4-amino-5-hydroxymethylpyrimidine diphosphate + H2O → 4-Amino-2-methyl-5-phosphomethylpyrimidine + H+ + Phosphate | cytosol | - | k79_28_78 | -
Isochorismate synthase | Chorismate ⇌ Isochorismate | cytosol | 5.4.4.2 | - | -
Isochorismatase | H2O + Isochorismate → 2,3-Dihydro-2,3-dihydroxybenzoate + Pyruvate | cytosol | 3.3.2.1 | k79_94_58 | -
2,3-dihydro-2,3-dihydroxybenzoate dehydrogenase | 2,3-Dihydro-2,3-dihydroxybenzoate + Nicotinamide adenine dinucleotide ⇌ 2,3-Dihydroxybenzoate + H+ + Nicotinamide adenine dinucleotide - reduced | cytosol | 1.3.1.28 | k79_101_226 or k79_104_55 | -
L threonine kinase | ATP + L-Threonine → ADP + H+ + L-Threonine O-3-phosphate | cytosol | 2.7.1.177 | k79_30_4 or k79_37_51 | -
L threonine phosphate decarboxylase | H+ + L-Threonine O-3-phosphate → D-1-Aminopropan-2-ol O-phosphate + CO2 | cytosol | 4.1.1.81 | k79_37_60 | -
NAD diphosphatase | H2O + Nicotinamide adenine dinucleotide → AMP + 2 H+ + NMN | cytosol | 3.6.1.22, 3.6.1.9 | k79_39_7 or k79_72_82 or k79_98_11 | -
Nicotinamide-nucleotide adenylyltransferase | ATP + H+ + NMN → Nicotinamide adenine dinucleotide + Diphosphate | cytosol | 2.7.7.1, 2.7.7.18 | k79_94_16 | -
Nicotinamide-nucleotide amidase | H2O + NMN → Ammonium + Nicotinate D-ribonucleotide | cytosol | 3.5.1.42 | k79_101_86 | -
NAD kinase | ATP + Nicotinamide adenine dinucleotide → ADP + H+ + Nicotinamide adenine dinucleotide phosphate | cytosol | 2.7.1.23 | k79_79_4 | -
NAD nucleosidase | H2O + Nicotinamide adenine dinucleotide → ADPribose + H+ + Nicotinamide | cytosol | 3.2.2.5, 3.2.2.6, 3.5.1.- | - | -
Nicotinamidase | H2O + Nicotinamide → Nicotinate + Ammonium | cytosol | 3.5.1.19 | - | -
Nicotinic acid mononucleotide pyrophosphorylase | ATP + H2O + Nicotinate + 5-Phospho-alpha-D-ribose 1-diphosphate → ADP + Nicotinate D-ribonucleotide + Phosphate + Diphosphate | cytosol | 6.3.4.21 | k79_94_59 | -
NAD synthase (nh3) | ATP + Deamino-NAD+ + Ammonium → AMP + H+ + Nicotinamide adenine dinucleotide + Diphosphate | cytosol | 6.3.1.5, 6.3.5.1 | k79_94_15 | -
Naphthoate synthase | O-Succinylbenzoyl-CoA → Coenzyme A + 1,4-Dihydroxy-2-naphthoate | cytosol | 4.1.3.36 | - | -
PDBL_3 | Dihydroxyacetone phosphate + L-Glutamine + D-Ribulose 5-phosphate → L-Glutamate + 3 H2O + H+ + Phosphate + Pyridoxal 5'-phosphate | cytosol | - | k79_98_52 and k79_98_53 | -
PDBL_4 | Dihydroxyacetone phosphate + L-Glutamine + Alpha-D-Ribose 5-phosphate → L-Glutamate + 3 H2O + H+ + Phosphate + Pyridoxal 5'-phosphate | cytosol | - | k79_98_52 and k79_98_53 | -
Riboflavin synthase | 2 6,7-Dimethyl-8-(1-D-ribityl)lumazine → 4-(1-D-Ribitylamino)-5-aminouracil + Riboflavin C17H20N4O6 | cytosol | 2.5.1.9 | - | -
Flavin reductase | H+ + Nicotinamide adenine dinucleotide phosphate - reduced + Riboflavin C17H20N4O6 → Nicotinamide adenine dinucleotide phosphate + Reduced riboflavin | cytosol | 1.5.1.30, 1.5.1.41 | k79_101_132 | -
Riboflavin kinase | ATP + Riboflavin C17H20N4O6 → ADP + FMN C17H19N4O9P + H+ | cytosol | 2.7.1.26 | k79_94_47 | -
FMN adenylyltransferase | ATP + FMN C17H19N4O9P + H+ → Flavin adenine dinucleotide oxidized + Diphosphate | cytosol | 2.7.7.2 | k79_94_47 | -
FMN reductase | FMN C17H19N4O9P + H+ + Nicotinamide adenine dinucleotide - reduced → Reduced FMN + Nicotinamide adenine dinucleotide | cytosol | 1.5.1.-, 1.5.1.36, 1.5.1.39, 1.5.1.41, 1.5.1.42 | k79_105_21 | -
FMN reductase | FMN C17H19N4O9P + H+ + Nicotinamide adenine dinucleotide phosphate - reduced → Reduced FMN + Nicotinamide adenine dinucleotide phosphate | cytosol | 1.5.1.-, 1.5.1.38, 1.5.1.39 | k79_101_132 or k79_105_21 or k79_2_17 | -
3-methyl-2-oxobutanoate hydroxymethyltransferase | 3-Methyl-2-oxobutanoate + H2O + 5,10-Methylenetetrahydrofolate → 2-Dehydropantoate + 5,6,7,8-Tetrahydrofolate | cytosol | 2.1.2.11 | - | -
2-dehydropantoate 2-reductase | 2-Dehydropantoate + H+ + Nicotinamide adenine dinucleotide phosphate - reduced → Nicotinamide adenine dinucleotide phosphate + (R)-Pantoate | cytosol | 1.1.1.169 | - | -
Pantothenate synthase | Beta-Alanine + ATP + (R)-Pantoate → AMP + H+ + (R)-Pantothenate + Diphosphate | cytosol | 6.3.2.1 | k79_54_30 | -
Pantothenate kinase | ATP + (R)-Pantothenate → D-4'-Phosphopantothenate + ADP + H+ | cytosol | 2.7.1.33 | k79_61_11 or k79_94_19 | -
Phosphopantothenate-cysteine ligase | D-4'-Phosphopantothenate + CTP + L-Cysteine → N-((R)-4-Phosphopantothenoyl)-L-cysteine + CMP + H+ + Diphosphate | cytosol | 6.3.2.5 | k79_61_10 | -
Phosphopantothenoylcysteine decarboxylase | N-((R)-4-Phosphopantothenoyl)-L-cysteine + H+ → CO2 + Pantetheine 4'-phosphate | cytosol | 4.1.1.36 | k79_61_10 | -
Pantetheine-phosphate adenylyltransferase | ATP + H+ + Pantetheine 4'-phosphate → Dephospho-CoA + Diphosphate | cytosol | 2.7.7.3 | k79_30_77 | -
Dephospho-CoA kinase | ATP + Dephospho-CoA → ADP + Coenzyme A + H+ | cytosol | 2.7.1.24 | k79_72_57 | -
Quinolinate synthase | Dihydroxyacetone phosphate + Iminoaspartate → 2 H2O + Phosphate + Quinolinate | cytosol | 2.5.1.72 | - | -
Nicotinate-nucleotide diphosphorylase (carboxylating) | 2 H+ + 5-Phospho-alpha-D-ribose 1-diphosphate + Quinolinate → CO2 + Nicotinate D-ribonucleotide + Diphosphate | cytosol | 2.4.2.19 | - | -
Pyridoxine 5-phosphate phosphatase | H2O + Pyridoxine 5'-phosphate → Phosphate + Pyridoxine | cytosol | 3.1.3.74 | k79_78_37 | -
Pyridoxine kinase | ATP + Pyridoxine → ADP + H+ + Pyridoxine 5'-phosphate | cytosol | 2.7.1.35 | - | -

Genes: k79_28_78, k79_101_207, k79_105_32, k79_94_17, k79_94_23, k79_37_55, k79_49_13, k79_2_8, k79_78_20, k79_100_117, k79_94_49, k79_101_226, k79_104_55, k79_39_26, k79_42_38, k79_54_53, k79_54_54, k79_72_42, k79_42_55, k79_42_56, k79_23_36, k79_72_77, k79_107_98, k79_54_29, k79_28_9, k79_30_72, k79_75_3, k79_92_8, k79_37_75, k79_72_57, k79_11_21, k79_23_35, k79_42_11, k79_101_85, k79_101_132, k79_94_47, k79_105_21, k79_2_17, k79_70_2, k79_54_91, k79_79_5, k79_70_1, k79_101_10, k79_98_9, k79_11_19, k79_101_173, k79_77_1, k79_100_97, k79_23_66, k79_28_89, k79_28_24, k79_28_25, k79_70_4, k79_28_23, k79_39_28, k79_94_58, k79_30_4, k79_37_51, k79_107_92, k79_101_8, k79_101_3, k79_39_7, k79_72_82, k79_98_11, k79_79_4, k79_94_15, k79_94_59, k79_94_16, k79_101_86, k79_42_54, k79_54_30, k79_98_52, k79_98_53, k79_78_37, k79_44_10, k79_79_20, k79_40_13, k79_61_11, k79_94_19, k79_70_6, k79_61_10, k79_30_77, k79_70_5, k79_70_7, k79_100_12, k79_37_60, k79_100_33, k79_100_34, k79_40_30